A KEGG organism pathway
Organism: Calothrix sp. PCC 7507 (Prokaryotes > Bacteria > Cyanobacteriota > Calothrix)
Genes are placed on KEGG's reference pathway by orthology. The organism may not use every step.

[Reaction sequence 1 (genes listed for only part of it)]
1. D-Ribulose 1,5-bisphosphate => 2-Phosphoglycolate + 3-Phospho-D-glycerate. D-Ribulose 1,5-bisphosphate + Oxygen <=> 3-Phospho-D-glycerate + 2-Phosphoglycolate (R03140, EC 4.1.1.39). Catalysed by ribulose-bisphosphate carboxylase large chain: Cal7507_0321; ribulose-bisphosphate carboxylase small chain: Cal7507_0319.
2. 2-Phosphoglycolate => Glycolate. 2-Phosphoglycolate + H2O <=> Glycolate + Orthophosphate (R01334, EC 3.1.3.18). Catalysed by phosphoglycolate phosphatase: Cal7507_0555, Cal7507_1904, Cal7507_2839.
3. Glycolate + Oxygen <=> Glyoxylate + Hydrogen peroxide (R00475, EC 1.1.3.15). Catalysed by glycolate dehydrogenase FAD-linked subunit: Cal7507_2747; glycolate dehydrogenase FAD-binding subunit: Cal7507_1033; glycolate dehydrogenase iron-sulfur subunit: Cal7507_1032.
4. Hydrogen peroxide => Oxygen. 2 Hydrogen peroxide <=> Oxygen + 2 H2O (R00009, EC 1.11.1.6). Catalysed by catalase: Cal7507_5503.
5. From the product of step 3: Glyoxylate + L-Glutamate => 2-Oxoglutarate + Glycine. Glycine + 2-Oxoglutarate <=> Glyoxylate + L-Glutamate (R00372, EC 2.6.1.44, 2.6.1.-). Catalysed by alanine-glyoxylate transaminase / serine-glyoxylate transaminase / serine-pyruvate transaminase: Cal7507_0547; 2-aminoadipate transaminase: Cal7507_2335.
  Alternative to step 5: Glyoxylate => Glycine. L-Alanine + Glyoxylate <=> Pyruvate + Glycine (R00369, EC 2.6.1.44, 2.6.1.-). Catalysed by alanine-glyoxylate transaminase / serine-glyoxylate transaminase / serine-pyruvate transaminase: Cal7507_0547; 2-aminoadipate transaminase: Cal7507_2335.
6. Glycine => L-Serine. 5,10-Methylenetetrahydrofolate + Glycine + H2O <=> Tetrahydrofolate + L-Serine (R00945, EC 2.1.2.1). Catalysed by glycine hydroxymethyltransferase: Cal7507_3782.
7. L-Serine + Glyoxylate <=> Hydroxypyruvate + Glycine (R00588, EC 2.6.1.45). Catalysed by alanine-glyoxylate transaminase / serine-glyoxylate transaminase / serine-pyruvate transaminase: Cal7507_0547.
8. Hydroxypyruvate => D-Glycerate. Reaction R01388 or R01392. No gene is listed for this step.
9. D-Glycerate => 3-Phospho-D-glycerate. ATP + D-Glycerate <=> ADP + 3-Phospho-D-glycerate (R01514, EC 2.7.1.31). Catalysed by D-glycerate 3-kinase: Cal7507_5178.
10. From the product of step 7: Glycine => Ammonia. Glycine + Tetrahydrofolate + NAD+ <=> 5,10-Methylenetetrahydrofolate + Ammonia + CO2 + NADH + H+ (R01221, EC 1.4.1.27). Catalysed by glycine cleavage system P protein (glycine dehydrogenase): Cal7507_4702; dihydrolipoyl dehydrogenase: Cal7507_5463; glycine cleavage system T protein (aminomethyltransferase): Cal7507_4700; glycine cleavage system H protein: Cal7507_4701.

[Reaction sequence 2 (genes listed for only part of it)]
1. Acetyl-CoA + Oxaloacetate <=> Citrate. Citrate + CoA <=> Acetyl-CoA + H2O + Oxaloacetate (R00351, EC 2.3.3.5). Catalysed by 2-methylcitrate synthase: Cal7507_2382.
2. Citrate <=> cis-Aconitate. Citrate <=> cis-Aconitate + H2O (R01325, EC 4.2.1.3). Catalysed by aconitate hydratase 2 / 2-methylisocitrate dehydratase: Cal7507_4078.
3. cis-Aconitate <=> Isocitrate. Isocitrate <=> cis-Aconitate + H2O (R01900, EC 4.2.1.3). Catalysed by aconitate hydratase 2 / 2-methylisocitrate dehydratase: Cal7507_4078.
4. Isocitrate => Glyoxylate. Reaction R00479. No gene is listed for this step.
5. Acetyl-CoA + Glyoxylate => (S)-Malate. Reaction R00472 or R00473 then R10612. No gene is listed for this step.
6. (S)-Malate <=> Oxaloacetate. (S)-Malate + NAD+ <=> Oxaloacetate + NADH + H+ (R00342, EC 1.1.1.37). Catalysed by malate dehydrogenase: Cal7507_2202.

[Further reactions]
  Glycolate => Glyoxylate. Glycolate + Acceptor <=> Glyoxylate + Reduced acceptor (R00476, EC 1.1.99.14). Catalysed by glycolate dehydrogenase FAD-linked subunit: Cal7507_2747; glycolate dehydrogenase FAD-binding subunit: Cal7507_1033; glycolate dehydrogenase iron-sulfur subunit: Cal7507_1032.
  L-Glutamate => L-Glutamine. ATP + L-Glutamate + Ammonia <=> ADP + Orthophosphate + L-Glutamine (R00253, EC 6.3.1.2). Catalysed by glutamine synthetase: Cal7507_5608.
  L-Glutamine + 2-Oxoglutarate => L-Glutamate. 2 L-Glutamate + 2 Oxidized ferredoxin <=> L-Glutamine + 2-Oxoglutarate + 2 Reduced ferredoxin + 2 H+ (R00021, EC 1.4.7.1). Catalysed by glutamate synthase (ferredoxin): Cal7507_2925.
  Acetate => Acetyl-CoA. ATP + Acetate + CoA <=> AMP + Diphosphate + Acetyl-CoA (R00235, EC 6.2.1.1). Catalysed by acetyl-CoA synthetase: Cal7507_3161.
  4-Hydroxy-2-oxoglutarate <=> Pyruvate + Glyoxylate (R00470, EC 4.1.3.42). Catalysed by 2-dehydro-3-deoxyphosphogluconate aldolase / (4S)-4-hydroxy-2-oxoglutarate aldolase: Cal7507_2457.
  N-Formylderivatives => Formate. 10-Formyltetrahydrofolate + H2O <=> Formate + Tetrahydrofolate (R00944, EC 3.5.1.10). Catalysed by formyltetrahydrofolate deformylase: Cal7507_1092.

The pathway described above: Glyoxylate and dicarboxylate metabolism - Calothrix sp. PCC 7507
KEGG pathway calo00630
Class: Metabolism > Carbohydrate metabolism

[Modules complete in this genome]
  Glycine cleavage system (M00621)
